Riboflavin, FMN and FAD metabolism in Paraburkholderia xenovorans LB400
Subsystem of Burkholderia_xenovorans_LB400_SEED_model (yw595/SEED), a genome-scale metabolic model of Paraburkholderia xenovorans LB400. It holds 8 reactions and 7 genes.

- 3 H2O + GTP → PPi + Formate + H+ + 2,5-Diamino-6-(5'-phosphoribosylamino)-4-pyrimidineone in the cytosol. GTP 7,8-8,9-dihydrolase (pyrophosphate-forming) (EC 3.5.4.25), encoded by (peg.4140) or (peg.4975).
- H2O + H+ + 2,5-Diamino-6-(5'-phosphoribosylamino)-4-pyrimidineone → NH3 + 5-Amino-6--5-phosphoribosylaminouracil in the cytosol. 2,5-Diamino-6-hydroxy-4-(5-phosphoribosylamino)-pyrimidine (EC 3.5.4.26), encoded by peg.4973.
- NADP + 5-Amino-6--5-phosphoribitylaminouracil ⇌ NADPH + H+ + 5-Amino-6--5-phosphoribosylaminouracil in the cytosol. 5-amino-6-(5-phosphoribitylamino)uracil:NADP+ 1'-oxidoreductase (EC 1.1.1.193), encoded by peg.4973.
- D-Ribulose5-phosphate → Formate + H+ + 3-4-dihydroxy-2-butanone4-phosphate in the cytosol. 3,4-Dihydroxy-2-butanone 4-phosphate synthase (EC 4.1.99.12), encoded by peg.5236.
- 4--1-D-Ribitylamino-5-aminouracil + 3-4-dihydroxy-2-butanone4-phosphate ⇌ 2 H2O + Phosphate + H+ + 6-7-Dimethyl-8--1-D-ribityllumazine in the cytosol. 6,7-Dimethyl-8-(1-D-ribityl)lumazine:6,7-dimethyl-8-(1-D-ribityl) (EC 2.5.1.78), encoded by peg.4976.
- 2 6-7-Dimethyl-8--1-D-ribityllumazine → Riboflavin + 4--1-D-Ribitylamino-5-aminouracil in the cytosol. 6,7-Dimethyl-8-(1-D-ribityl)lumazine:6,7-dimethyl-8-(1-D-ribityl) (EC 2.5.1.9), encoded by peg.4974.
- ATP + Riboflavin ⇌ ADP + FMN in the cytosol. ATP:riboflavin 5'-phosphotransferase (EC 2.7.1.26), encoded by peg.5054.
- ATP + FMN → PPi + FAD in the cytosol. ATP:FMN adenylyltransferase (EC 2.7.7.2), encoded by peg.5054.